Path2Models BMID000000142698: Lysine biosynthesis
Organism: Corynebacterium ulcerans 809
15 reactions and 17 genes.
The model assigns no subsystems; reactions are grouped by the KEGG pathway of their KEGG reaction, so a group may be only a fragment of its pathway. Arrows are two-way because the pipeline did not curate directions.

1. ATP:L-aspartate 4-phosphotransferase, EC 2.7.2.4
   ATP + L-aspartate(1-) <-> 4-phosphonato-L-aspartic acid(2-) + ADP  (intracellular)
   Genes: CULC809_RS01155

2. L-Aspartate-4-semialdehyde:NADP+ oxidoreductase (phosphorylating), EC 1.2.1.11
   H(+) + 4-phosphonato-L-aspartic acid(2-) + NADPH <-> L-aspartate 4-semialdehyde + NADP(+) + phosphate  (intracellular)
   Genes: CULC809_RS01165

3. L-Homoserine:NAD+ oxidoreductase, EC 1.1.1.3
   H(+) + NADH(2-) + L-aspartate 4-semialdehyde <-> L-homoserine zwitterion + NAD(+)  (intracellular)
   Genes: CULC809_RS04505

4. L-homoserine:NADP+ oxidoreductase, EC 1.1.1.3
   H(+) + L-aspartate 4-semialdehyde + NADPH <-> L-homoserine zwitterion + NADP(+)  (intracellular)
   Genes: CULC809_RS04505

5. 2,3,4,5-Tetrahydrodipicolinate:NADP+ oxidoreductase, EC 1.3.1.26
   H(+) + NADPH + (S)-2,3-dihydrodipicolinate <-> (S)-2,3,4,5-tetrahydrodipicolinate(2-) + NADP(+)  (intracellular)
   Genes: dapB

6. 2,3,4,5-Tetrahydrodipicolinate:NAD+ oxidoreductase, EC 1.3.1.26
   H(+) + NADH(2-) + (S)-2,3-dihydrodipicolinate <-> (S)-2,3,4,5-tetrahydrodipicolinate(2-) + NAD(+)  (intracellular)
   Genes: dapB

7. Succinyl-CoA:2,3,4,5-tetrahydropyridine-2,6-dicarboxylate N-succinyltransferase, EC 2.3.1.117
   H2O + (S)-2,3,4,5-tetrahydrodipicolinate(2-) + succinyl-CoA(5-) <-> CoA + L-2-succinylamino-6-oxoheptanedioate(3-)  (intracellular)
   Genes: dapD or CULC809_RS04230

8. N-Succinyl-L-2,6-diaminoheptanedioate:2-oxoglutarate amino-transferase, EC 2.6.1.17
   L-2-succinylamino-6-oxoheptanedioate(3-) + L-glutamate <-> N-(3-carboxylatopropionyl)-LL-2,6-diaminopimelate(2-) + 2-oxoglutarate  (intracellular)
   Genes: CULC809_RS03245

9. N-Succinyl-LL-2,6-diaminoheptanedioate amidohydrolase, EC 3.5.1.18
   succinate(2-) + (2S,6S)-2,6-diaminopimelic acid dizwitterion <-> N-(3-carboxylatopropionyl)-LL-2,6-diaminopimelate(2-) + H2O  (intracellular)
   Genes: dapE

10. L-aspartate-4-semialdehyde hydro-lyase [adding pyruvate and cyclizing; (2S,4S)-4-hydroxy-2,3,4,5-tetrahydrodipicolinate-forming], EC 4.3.3.-, 4.3.3.7
   pyruvate + L-aspartate 4-semialdehyde <-> H(+) + H2O + (4S)-4-hydroxy-2,3,4,5-tetrahydro-(2S)-dipicolinate  (intracellular)
   Genes: dapA or CULC809_RS08795 or CULC809_RS11010

11. UDP-N-acetylmuramoyl-L-alanyl-D-glutamyl-meso-2,6-diaminoheptanedioate:D-alanyl-D-alanine ligase(ADP-forming), EC 6.3.2.10, 6.3.2.15
   H(+) + UDP-N-acetylmuramoyl-L-alanyl-D-glutamyl-6-carboxy-L-lysyl-D-alanyl-D-alanine + ADP + phosphate <-> UDP-N-acetylmuramoyl-L-alanyl-D-gamma-glutamyl-meso-2,6-diaminoheptanedioate(4-) + ATP + D-alanyl-D-alanine  (intracellular)
   Genes: CULC809_RS07690

12. UDP-N-acetylmuramoyl-L-alanyl-D-glutamate:(L)-meso-2,6-diaminoheptanedioate gamma-ligase (ADP-forming), EC 6.3.2.13
   H(+) + UDP-N-acetylmuramoyl-L-alanyl-D-gamma-glutamyl-meso-2,6-diaminoheptanedioate(4-) + ADP + phosphate <-> ATP + meso-2,6-diaminopimelic acid dizwitterion + UDP-N-acetylmuramoyl-L-alanyl-D-glutamate(4-)  (intracellular)
   Genes: CULC809_RS07695

13. LL-2,6-Diaminoheptanedioate 2-epimerase, EC 5.1.1.7
   (2S,6S)-2,6-diaminopimelic acid dizwitterion <-> meso-2,6-diaminopimelic acid dizwitterion  (intracellular)
   Genes: dapF

14. meso-2,6-diaminoheptanedioate carboxy-lyase (L-lysine-forming), EC 4.1.1.20
   H(+) + meso-2,6-diaminopimelic acid dizwitterion <-> CO(2) + L-lysinium(1+)  (intracellular)
   Genes: CULC809_RS03405 or lysA

15. 2-Hydroxybutane-1,2,4-tricarboxylate hydro-lyase, EC 4.2.1.114, 4.2.1.36, 4.2.1.79
   H2O + but-1-ene-1,2,4-tricarboxylate <-> (2R)-homocitrate  (intracellular)
   Genes: can

Genes: CULC809_RS01155, CULC809_RS01165, CULC809_RS04505, CULC809_RS07690, dapA, CULC809_RS08795, CULC809_RS11010, dapB, dapD, CULC809_RS04230, CULC809_RS03245, dapE, dapF, CULC809_RS03405, lysA, CULC809_RS07695, can